Exchange and demand reactions in Lacticaseibacillus casei
Subsystem of Lactobacillus casei strain AMBR2 (Tjmoutinho/Lactobacillus), a genome-scale metabolic model of Lacticaseibacillus casei. It holds 104 reactions.

Boundary reactions, extracellular, both ways: H+; L-methionine R-oxide; Pb; Glycine; L-alanylglycine; ala-L-Thr-L; ala-L-glu-L; Salicin; Cd2+; GLUM; D-Fructose; Glycerol-3-phosphate; H2O; Cu2+; D-Mannitol; Cys-Gly; GLCN; NH3; hexanesulfonate; Fe2+; Maltose; Glycerol; Gly-Met; Phosphate; L-Methionine; Choline sulfate; Zn2+; Choline; ala-L-asp-L; Sucrose; Melibiose; ethanesulfonate; Dulcose; Taurine; Gly-Phe; D-Serine; L-Serine; Xylose; D-Methionine; N-Acetyl-D-glucosamine; Butyro-betaine; Gly-Cys; Ursin; LACT; XAN; Gly-Gln; Riboflavin; Amylotriose; Sorbitol; D-Alanine; Mg; D-Mannose; Isethionate; butanesulfonate; L-Lysine; BET; Gly-Tyr; fe3; Na+; Mn2+; Co2+; ARSENOBETAINE; L-Methionine S-oxide; Hg2+; Ala-Leu; L-Cysteate; gly-asp-L; D-Glucose; MOPS; TRHL; crotonobetaine; Sulfoacetate; gly-pro-L; Maltohexaose; Gly-Leu; O2; gly-glu-L; methanesulfonate; Ala-Gln; Uracil; L-Glutamine; met-L-ala-L; gly-asn-L; K+; Ala-His; CELB; L-Inositol; CO2; Thiamin; Menaquinone 7; PAN; L-Isoleucine; Nicotinamide ribonucleotide; ocdca; Sulfate; Ca2+; L-Arginine; Spermidine; Heme; Cl-; Folate; L-Valine; L-Tryptophan.
Boundary reactions, cytosol, both ways: Biomass.